A KEGG organism pathway
Organism: Methylobacterium sp. DM1 (Prokaryotes > Bacteria > Alphaproteobacteria > Methylobacterium)
Genes are placed on KEGG's reference pathway by orthology. The organism may not use every step.
Only part of this genome's gene assignments is listed here.

Reactions:
- 3-Dehydroshikimate => 3,4-Dihydroxybenzoate. 3-Dehydroshikimate <=> 3,4-Dihydroxybenzoate + H2O (R01627, EC 4.2.1.118). Catalysed by 3-dehydroshikimate dehydratase: C0214_20940.
- N8,N'8-Citryl-bis(spermidine) => N1-(3,4-Dihydroxybenzoyl)-N8,N'8-citryl-bis(spermidine). N8,N'8-Citryl-bis(spermidine) + 3,4-Dihydroxybenzoyl-[aryl-carrier protein] <=> N1-(3,4-Dihydroxybenzoyl)-N8,N'8-citryl-bis(spermidine) + Aryl-carrier protein (R12600). Catalysed by petrobactin synthase: C0214_20935.
- N-Citryl-spermidine + 3,4-Dihydroxybenzoyl-[aryl-carrier protein] => N1-(3,4-Dihydroxybenzoyl)-N8-citryl spermidine. N-Citryl-spermidine + 3,4-Dihydroxybenzoyl-[aryl-carrier protein] <=> N1-(3,4-Dihydroxybenzoyl)-N8-citryl spermidine + Aryl-carrier protein (R12597). Catalysed by petrobactin synthase: C0214_20935.
- N1-(3,4-Dihydroxybenzoyl)-N8,N'8-citryl-bis(spermidine) => Petrobactin. N1-(3,4-Dihydroxybenzoyl)-N8,N'8-citryl-bis(spermidine) + 3,4-Dihydroxybenzoyl-[aryl-carrier protein] <=> Petrobactin + Aryl-carrier protein (R12601). Catalysed by petrobactin synthase: C0214_20935.

Other genes on the map:
- C0214_20925: IucA/IucC family protein [K24108; EC 6.3.2.-]
- C0214_20930: IucA/IucC family protein [K24109; EC 6.3.2.-]

The pathway described above: Biosynthesis of various siderophores - Methylobacterium sp. DM1
KEGG pathway metd00975
Class: Metabolism > Biosynthesis of other secondary metabolites
